Pentose phosphate pathway in Escherichia coli str. K-12 substr. MG1655
Subsystem of EX_rib__D_e8.33-EX_cytd_e15.0Context_Model (extrevaro/e-merlin), a genome-scale metabolic model of Escherichia coli str. K-12 substr. MG1655. It holds 9 reactions and 12 genes.
The model file names no subsystems; reactions are grouped by the subsystem or pathway that their identifiers have in BiGG, VMH, KEGG or MetaCyc, so a group may be only a fragment of its pathway.

1. Glucose 6-phosphate dehydrogenase, EC 1.1.1.363, 1.1.1.49
   D-Glucose 6-phosphate + NADP+ ⇌ 6-phospho-D-glucono-1,5-lactone + H+ + NADPH  (cytosol)
   Genes: zwf [b1852]

2. 6-phosphogluconolactonase, EC 3.1.1.31
   6-phospho-D-glucono-1,5-lactone + H2O → 6-Phospho-D-gluconate + H+  (cytosol)
   Genes: pgl [b0767]

3. Phosphogluconate dehydrogenase, EC 1.1.1.351, 1.1.1.44
   6-Phospho-D-gluconate + NADP+ → CO2 + NADPH + D-Ribulose 5-phosphate  (cytosol)
   Genes: gnd [b2029]

4. Ribulose 5-phosphate 3-epimerase, EC 5.1.3.1
   D-Ribulose 5-phosphate ⇌ D-Xylulose 5-phosphate  (cytosol)
   Genes: rpe [b3386] or sgcE [b4301]

5. Transketolase, EC 2.2.1.1
   Alpha-D-Ribose 5-phosphate + D-Xylulose 5-phosphate ⇌ Glyceraldehyde 3-phosphate + Sedoheptulose 7-phosphate  (cytosol)
   Genes: tktB [b2465] or tktA [b2935]

6. Transketolase, EC 2.2.1.1
   D-Erythrose 4-phosphate + D-Xylulose 5-phosphate ⇌ D-Fructose 6-phosphate + Glyceraldehyde 3-phosphate  (cytosol)
   Genes: tktB [b2465] or tktA [b2935]

7. Transaldolase, EC 2.2.1.2
   Glyceraldehyde 3-phosphate + Sedoheptulose 7-phosphate ⇌ D-Erythrose 4-phosphate + D-Fructose 6-phosphate  (cytosol)
   Genes: talB [b0008] or talA [b2464]

8. Phosphofructokinase (s7p), EC 2.7.1, 2.7.1.11
   ATP C10H12N5O13P3 + Sedoheptulose 7-phosphate → ADP C10H12N5O10P2 + H+ + Sedoheptulose 1,7-bisphosphate  (cytosol)
   Genes: pfkA [b3916]

9. Ribose-5-phosphate isomerase, EC 5.3.1.6
   Alpha-D-Ribose 5-phosphate ⇌ D-Ribulose 5-phosphate  (cytosol)
   Genes: rpiA [b2914] or rpiB [b4090]

Genes: zwf, gnd, pgl, pfkA, rpe, sgcE, rpiA, rpiB, tktB, tktA, talB, talA